One subsystem of Brevundimonas-naejangsanensis (paromita98/RECONSTRUCTION-OF-GENOME-SCALE-METABOLIC-MODEL), a genome-scale metabolic model of Brevundimonas naejangsanensis: 9 reactions and 2 genes.

1. GTP 7,8-8,9-dihydrolase (diphosphate-forming), EC 3.5.4.25
   3 H2O + GTP => PPi + 3 H+ + Formate + 2,5-Diamino-6-(5'-phosphoribosylamino)-4-pyrimidineone  (cytosol)
   Genes: NZ_CP032707_1_2801646_2800579

2. 2,5-Diamino-6-hydroxy-4-(5-phosphoribosylamino)-pyrimidine 2-aminohydrolase, EC 3.5.4.26
   H2O + H+ + 2,5-Diamino-6-(5'-phosphoribosylamino)-4-pyrimidineone => NH3 + 5-Amino-6--5-phosphoribosylaminouracil  (cytosol)

3. D-ribulose 5-phosphate formate-lyase (L-3,4-dihydroxybutan-2-one 4-phosphate-forming), EC 4.1.99.12
   D-Ribulose5-phosphate => H+ + Formate + 3-4-dihydroxy-2-butanone4-phosphate  (cytosol)
   Genes: NZ_CP032707_1_2801640_2800576

4. 5-amino-6-(D-ribitylamino)uracil butanedionetransferase, EC 2.5.1.78
   4--1-D-Ribitylamino-5-aminouracil + 3-4-dihydroxy-2-butanone4-phosphate <=> 2 H2O + Phosphate + H+ + 6-7-Dimethyl-8--1-D-ribityllumazine  (cytosol)

5. 6,7-Dimethyl-8-(1-D-ribityl)lumazine:6,7-dimethyl-8-(1-D-ribityl)lumazine 2,3-butanediyltransferase, EC 2.5.1.9
   H+ + 2 6-7-Dimethyl-8--1-D-ribityllumazine => Riboflavin + 4--1-D-Ribitylamino-5-aminouracil  (cytosol)

6. ATP:riboflavin 5'-phosphotransferase, EC 2.7.1.26
   Riboflavin + ATP => H+ + ADP + FMN  (cytosol)

7. ATP:FMN adenylyltransferase, EC 2.7.7.2
   ATP + FMN <=> PPi + FAD  (cytosol)

8. 2,5-diamino-6-ribitylamino-4(3H)-pyrimidinone 5'-phosphate deaminase, EC 3.5.4.26
   H2O + H+ + 2,5-diamino-6-ribitylamino-4(3H)-pyrimidinone 5'-phosphate => NH3 + 5-Amino-6--5-phosphoribitylaminouracil  (cytosol)

9. pyrimidine phosphatase, EC 3.1.3.104
   H2O + 5-Amino-6--5-phosphoribitylaminouracil => Phosphate + 4--1-D-Ribitylamino-5-aminouracil  (cytosol)

Subsystem: flavin biosynthesis III (fungi)